One subsystem of Gut microbiome atlas model msp_0368c, a genome-scale metabolic model of Aeromonas veronii (metagenomic species pangenome msp_0368c): 170 reactions.
The model file names no subsystems; reactions are grouped by the subsystem or pathway that their identifiers have in BiGG, VMH, KEGG or MetaCyc, so a group may be only a fragment of its pathway.

1. t_Cl
   Cl- [boundary] <-> Cl- [cytosol]

2. t_Sulfate
   Sulfate [boundary] <-> Sulfate [cytosol]

3. t_Cu2+
   Cu2+ [boundary] <-> Cu2+ [cytosol]

4. t_Mg
   Mg [boundary] <-> Mg [cytosol]

5. t_Ca2+
   Ca2+ [boundary] <-> Ca2+ [cytosol]

6. t_NH3
   NH3 [boundary] <-> NH3 [cytosol]

7. t_H2O
   H2O [boundary] <-> H2O [cytosol]

8. t_Biomass
   Biomass [boundary] <-> Biomass [cytosol]

9. t_Butyrate
   Butyrate [boundary] <-> Butyrate [cytosol]

10. t_D-Lactate
   D-Lactate [boundary] <-> D-Lactate [cytosol]

11. t_Ethanol
   Ethanol [boundary] <-> Ethanol [cytosol]

12. t_Formate
   Formate [boundary] <-> Formate [cytosol]

13. t_L-Lactate
   L-Lactate [boundary] <-> L-Lactate [cytosol]

14. t_Nitrite
   Nitrite [boundary] <-> Nitrite [cytosol]

15. t_Phosphate
   Phosphate [boundary] <-> Phosphate [cytosol]

16. t_Propionate
   Propionate [boundary] <-> Propionate [cytosol]

17. t_O2
   O2 [boundary] <-> O2 [cytosol]

18. t_D-Glucose
   D-Glucose [boundary] <-> D-Glucose [cytosol]

19. t_CO2
   CO2 [boundary] <-> CO2 [cytosol]

20. t_Acetate
   Acetate [boundary] <-> Acetate [cytosol]

21. t_Succinate
   Succinate [boundary] <-> Succinate [cytosol]

22. t_(S,S)-2,3-Butanediol
   (S,S)-2,3-Butanediol [boundary] <-> (S,S)-2,3-Butanediol [cytosol]

23. t_H2S
   H2S [boundary] <-> H2S [cytosol]

24. t_Fe2
   Fe2+ [boundary] <-> Fe2+ [cytosol]

25. t_fe3
   fe3 [boundary] <-> fe3 [cytosol]

26. t_Acetaldehyde
   Acetaldehyde [boundary] <-> Acetaldehyde [cytosol]

27. t_Adenosine
   Adenosine [boundary] <-> Adenosine [cytosol]

28. t_AMP
   AMP [boundary] <-> AMP [cytosol]

29. t_Amylotriose
   Amylotriose [boundary] <-> Amylotriose [cytosol]

30. t_BIOT
   BIOT [boundary] <-> BIOT [cytosol]

31. t_Choline
   Choline [boundary] <-> Choline [cytosol]

32. t_Cytidine
   Cytidine [boundary] <-> Cytidine [cytosol]

33. t_Cytosine
   Cytosine [boundary] <-> Cytosine [cytosol]

34. t_DAlanine
   D-Alanine [boundary] <-> D-Alanine [cytosol]

35. t_Deoxyadenosine
   Deoxyadenosine [boundary] <-> Deoxyadenosine [cytosol]

36. t_Deoxycytidine
   Deoxycytidine [boundary] <-> Deoxycytidine [cytosol]

37. t_Deoxyguanosine
   Deoxyguanosine [boundary] <-> Deoxyguanosine [cytosol]

38. t_Deoxyinosine
   Deoxyinosine [boundary] <-> Deoxyinosine [cytosol]

39. t_Deoxyuridine
   Deoxyuridine [boundary] <-> Deoxyuridine [cytosol]

40. t_DRibose
   D-Ribose [boundary] <-> D-Ribose [cytosol]

41. t_DSerine
   D-Serine [boundary] <-> D-Serine [cytosol]

42. t_GLUM
   GLUM [boundary] <-> GLUM [cytosol]

43. t_Glycerol
   Glycerol [boundary] <-> Glycerol [cytosol]

44. t_GSH
   GSH [boundary] <-> GSH [cytosol]

45. t_Guanine
   Guanine [boundary] <-> Guanine [cytosol]

46. t_H2S2O3
   H2S2O3 [boundary] <-> H2S2O3 [cytosol]

47. t_Heme
   Heme [boundary] <-> Heme [cytosol]

48. t_Homocysteine
   Homocysteine [boundary] <-> Homocysteine [cytosol]

49. t_HYXN
   HYXN [boundary] <-> HYXN [cytosol]

50. t_Inosine
   Inosine [boundary] <-> Inosine [cytosol]

51. t_LACT
   LACT [boundary] <-> LACT [cytosol]

52. t_LAlanine
   L-Alanine [boundary] <-> L-Alanine [cytosol]

53. t_LArabinose
   L-Arabinose [boundary] <-> L-Arabinose [cytosol]

54. t_LArginine
   L-Arginine [boundary] <-> L-Arginine [cytosol]

55. t_LAsparagine
   L-Asparagine [boundary] <-> L-Asparagine [cytosol]

56. t_LAspartate
   L-Aspartate [boundary] <-> L-Aspartate [cytosol]

57. t_LCysteine
   L-Cysteine [boundary] <-> L-Cysteine [cytosol]

58. t_LGlutamate
   L-Glutamate [boundary] <-> L-Glutamate [cytosol]

59. t_LGlutamine
   L-Glutamine [boundary] <-> L-Glutamine [cytosol]

60. t_LHistidine
   L-Histidine [boundary] <-> L-Histidine [cytosol]

61. t_LInositol
   L-Inositol [boundary] <-> L-Inositol [cytosol]

62. t_LIsoleucine
   L-Isoleucine [boundary] <-> L-Isoleucine [cytosol]

63. t_LLeucine
   L-Leucine [boundary] <-> L-Leucine [cytosol]

64. t_LLysine
   L-Lysine [boundary] <-> L-Lysine [cytosol]

65. t_LMethionine
   L-Methionine [boundary] <-> L-Methionine [cytosol]

66. t_LPhenylalanine
   L-Phenylalanine [boundary] <-> L-Phenylalanine [cytosol]

67. t_LThreonine
   L-Threonine [boundary] <-> L-Threonine [cytosol]

68. t_LTryptophan
   L-Tryptophan [boundary] <-> L-Tryptophan [cytosol]

69. t_LTyrosine
   L-Tyrosine [boundary] <-> L-Tyrosine [cytosol]

70. t_LValine
   L-Valine [boundary] <-> L-Valine [cytosol]

71. t_Maltose
   Maltose [boundary] <-> Maltose [cytosol]

72. t_Niacin
   Niacin [boundary] <-> Niacin [cytosol]

73. t_Ornithine
   Ornithine [boundary] <-> Ornithine [cytosol]

74. t_PPi
   PPi [boundary] <-> PPi [cytosol]

75. t_Pyridoxol
   Pyridoxol [boundary] <-> Pyridoxol [cytosol]

76. t_XAN
   XAN [boundary] <-> XAN [cytosol]

77. t_5Deoxyadenosine
   5'-Deoxyadenosine [boundary] <-> 5'-Deoxyadenosine [cytosol]

78. t_Acetoacetate
   Acetoacetate [boundary] <-> Acetoacetate [cytosol]

79. t_Calomide
   Calomide [boundary] <-> Calomide [cytosol]

80. t_Cbl
   Cbl [boundary] <-> Cbl [cytosol]

81. t_Citrate
   Citrate [boundary] <-> Citrate [cytosol]

82. t_CysGly
   Cys-Gly [boundary] <-> Cys-Gly [cytosol]

83. t_Glycine
   Glycine [boundary] <-> Glycine [cytosol]

84. t_Glycolaldehyde
   Glycolaldehyde [boundary] <-> Glycolaldehyde [cytosol]

85. t_LProline
   L-Proline [boundary] <-> L-Proline [cytosol]

86. t_Maltohexaose
   Maltohexaose [boundary] <-> Maltohexaose [cytosol]

87. t_Methanol
   Methanol [boundary] <-> Methanol [cytosol]

88. t_NAcetylDglucosamine
   N-Acetyl-D-glucosamine [boundary] <-> N-Acetyl-D-glucosamine [cytosol]

89. t_PM
   PM [boundary] <-> PM [cytosol]

90. t_Putrescine
   Putrescine [boundary] <-> Putrescine [cytosol]

91. t_Pyridoxal
   Pyridoxal [boundary] <-> Pyridoxal [cytosol]

92. t_Riboflavin
   Riboflavin [boundary] <-> Riboflavin [cytosol]

93. t_Salicin
   Salicin [boundary] <-> Salicin [cytosol]

94. t_Spermidine
   Spermidine [boundary] <-> Spermidine [cytosol]

95. t_Sucrose
   Sucrose [boundary] <-> Sucrose [cytosol]

96. t_Taurine
   Taurine [boundary] <-> Taurine [cytosol]

97. t_Thiamin
   Thiamin [boundary] <-> Thiamin [cytosol]

98. t_Thymidine
   Thymidine [boundary] <-> Thymidine [cytosol]

99. t_Thyminose
   Thyminose [boundary] <-> Thyminose [cytosol]

100. t_TRHL
   TRHL [boundary] <-> TRHL [cytosol]

101. t_Tyramine
   Tyramine [boundary] <-> Tyramine [cytosol]

102. t_Uracil
   Uracil [boundary] <-> Uracil [cytosol]

103. t_Uridine
   Uridine [boundary] <-> Uridine [cytosol]

104. t_Ursin
   Ursin [boundary] <-> Ursin [cytosol]

105. t_Vitamin_B12r
   Vitamin B12r [boundary] <-> Vitamin B12r [cytosol]

106. t_Mn2+
   Mn2+ [boundary] <-> Mn2+ [cytosol]

107. t_Formaldehyde
   Formaldehyde [boundary] <-> Formaldehyde [cytosol]

108. t_Fumarate
   Fumarate [boundary] <-> Fumarate [cytosol]

109. t_Oxidized glutathione
   Oxidized glutathione [boundary] <-> Oxidized glutathione [cytosol]

110. t_Adenine
   Adenine [boundary] <-> Adenine [cytosol]

111. t_Nicotinamide
   Nicotinamide [boundary] <-> Nicotinamide [cytosol]

112. t_4-Hydroxybenzoate
   4-Hydroxybenzoate [boundary] <-> 4-Hydroxybenzoate [cytosol]

113. t_Co2+
   Co2+ [boundary] <-> Co2+ [cytosol]

114. t_D-Glutamate
   D-Glutamate [boundary] <-> D-Glutamate [cytosol]

115. t_Nitrate
   Nitrate [boundary] <-> Nitrate [cytosol]

116. t_Chorismate
   Chorismate [boundary] <-> Chorismate [cytosol]

117. t_Folate
   Folate [boundary] <-> Folate [cytosol]

118. t_N-Acetyl-D-mannosamine
   N-Acetyl-D-mannosamine [boundary] <-> N-Acetyl-D-mannosamine [cytosol]

119. t_Siroheme
   Siroheme [boundary] <-> Siroheme [cytosol]

120. t_Selenate
   Selenate [boundary] <-> Selenate [cytosol]

121. t_Menaquinone 7
   Menaquinone 7 [boundary] <-> Menaquinone 7 [cytosol]

122. NADH dehydrogenase (menaquinone-7 & 4 protons), EC 1.6.5.3
   NADH [cytosol] + 5 H+ [cytosol] + Menaquinone 7 [cytosol] -> NAD [cytosol] + mql7 [cytosol] + 4 H+ [extracellularC]

123. Nitrite Reductase, EC 1.7.2.2
   3 mql7 [cytosol] + 2 H+ [extracellular] + Nitrite [extracellular] -> 3 Menaquinone 7 [cytosol] + NH3 [extracellular] + 2 H2O [extracellular]

124. NADH dehydrogenase (Menaquinone 7 & 2 protons)
   NADH [cytosol] + 3 H+ [cytosol] + Menaquinone 7 [cytosol] -> NAD [cytosol] + mql7 [cytosol] + 2 H+ [extracellularC]

125. cytochrome-c reductase (menaquinol 7: 3 protons), EC 1.10.2.2
   H+ [cytosol] + 2 Cytochrome c3+ [cytosol] + mql7 [cytosol] -> 2 Cytochrome c2+ [cytosol] + Menaquinone 7 [cytosol] + 3 H+ [extracellularC]

126. cytochrome-c peroxidase, EC 1.11.1.5
   2 Cytochrome c2+ [cytosol] + 2 H+ [extracellular] + H2O2 [extracellular] -> 2 Cytochrome c3+ [cytosol] + 2 H2O [extracellular]

127. cytochrome-c reductase (ubiquinol8: 4 protons translocated), EC 1.10.2.2
   2 H+ [cytosol] + 2 Cytochrome c3+ [cytosol] + Ubiquinol-8 [cytosol] -> 2 Cytochrome c2+ [cytosol] + Ubiquinone-8 [cytosol] + 4 H+ [extracellularC]

128. cytochrome-c oxidase (2 protons translocated), EC 1.9.3.1
   0.5 O2 [cytosol] + 4 H+ [cytosol] + 2 Cytochrome c2+ [cytosol] -> H2O [cytosol] + 2 Cytochrome c3+ [cytosol] + 2 H+ [extracellularC]

129. ubiquinol-6 cytochrome c reductase
   1.5 H+ [cytosol] + 2 Cytochrome c3+ [cytosol] + Ubiquinol-6 [cytosol] -> 2 Cytochrome c2+ [cytosol] + Ubiquinone-6 [cytosol] + 3.5 H+ [extracellularC]

130. t_2-Demethylmenaquinone 8
   2-Demethylmenaquinone 8 [boundary] <-> 2-Demethylmenaquinone 8 [cytosol]

131. NADH dehydrogenase (demethylmenaquinone-8 & 3 protons) (periplasm), EC 1.6.5.3
   NADH [cytosol] + 2-Demethylmenaquinone 8 [cytosol] + H+ [extracellularC] -> NAD [cytosol] + 2-Demethylmenaquinol 8 [cytosol]

132. NADH dehydrogenase (demethylmenaquinone-8 & 2.8 protons), EC 1.6.5.3
   NADH [cytosol] + 3.8 H+ [cytosol] + 2-Demethylmenaquinone 8 [cytosol] -> NAD [cytosol] + 2-Demethylmenaquinol 8 [cytosol] + 2.8 H+ [extracellularC]

133. t_Menaquinone 8
   Menaquinone 8 [boundary] <-> Menaquinone 8 [cytosol]

134. NADH dehydrogenase (menaquinone-8 & 3 protons) (periplasm), EC 1.6.5.3
   NADH [cytosol] + 4 H+ [cytosol] + Menaquinone 8 [cytosol] -> NAD [cytosol] + Menaquinol 8 [cytosol] + 3 H+ [extracellularC]

135. NADH dehydrogenase (menaquinone-8 & 2 protons), EC 1.6.5.3
   NADH [cytosol] + 3 H+ [cytosol] + Menaquinone 8 [cytosol] -> NAD [cytosol] + Menaquinol 8 [cytosol] + 2 H+ [extracellularC]

136. t_Ubiquinone-8
   Ubiquinone-8 [boundary] <-> Ubiquinone-8 [cytosol]

137. t_2-Oxobutyrate
   2-Oxobutyrate [boundary] <-> 2-Oxobutyrate [cytosol]

138. t_3MOP
   3MOP [boundary] <-> 3MOP [cytosol]

139. t_ABEE
   ABEE [boundary] <-> ABEE [cytosol]

140. t_Neu5Ac
   Neu5Ac [boundary] <-> Neu5Ac [cytosol]

141. t_Glycerol-3-phosphate
   Glycerol-3-phosphate [boundary] <-> Glycerol-3-phosphate [cytosol]

142. t_H+
   H+ [boundary] <-> H+ [cytosol]

143. t_indol
   indol [boundary] <-> indol [cytosol]

144. t_Nicotinamide ribonucleotide
   Nicotinamide ribonucleotide [boundary] <-> Nicotinamide ribonucleotide [cytosol]

145. t_PAN
   PAN [boundary] <-> PAN [cytosol]

146. t_Pyridoxal phosphate
   Pyridoxal phosphate [boundary] <-> Pyridoxal phosphate [cytosol]

147. t_Zn2+
   Zn2+ [boundary] <-> Zn2+ [cytosol]

148. t_1,2-Diacyl-sn-glycerol dioctadecanoyl
   1,2-Diacyl-sn-glycerol dioctadecanoyl [boundary] <-> 1,2-Diacyl-sn-glycerol dioctadecanoyl [cytosol]

149. t_meso-2,6-Diaminopimelate
   meso-2,6-Diaminopimelate [boundary] <-> meso-2,6-Diaminopimelate [cytosol]

150. t_L-Serine
   L-Serine [boundary] <-> L-Serine [cytosol]

151. t_D-Fructose
   D-Fructose [boundary] <-> D-Fructose [cytosol]

152. t_D-Mannose
   D-Mannose [boundary] <-> D-Mannose [cytosol]

153. t_D-Mannitol
   D-Mannitol [boundary] <-> D-Mannitol [cytosol]

154. t_beta D-Galactose
   beta D-Galactose [boundary] <-> beta D-Galactose [cytosol]

155. t_Arabinan
   Arabinan [boundary] <-> Arabinan [cytosol]

156. t_Starch
   Starch [boundary] <-> Starch [cytosol]

157. t_octanoate
   octanoate [boundary] <-> octanoate [cytosol]

158. t_Melibiose
   Melibiose [boundary] <-> Melibiose [cytosol]

159. t_Amylose
   Amylose [boundary] <-> Amylose [cytosol]

160. t_Raffinose_Melitose
   Melitose [boundary] <-> Melitose [cytosol]

161. t_Isovaleric_acid
   Isovaleric acid [boundary] <-> Isovaleric acid [cytosol]

162. t_H2O2
   H2O2 [boundary] <-> H2O2 [cytosol]

163. t_Nitric_oxide
   NO [boundary] <-> NO [cytosol]

164. NADH dehydrogenase (ubiquinone-8 & 3 protons) (periplasm), EC 1.6.5.3
   NADH [cytosol] + 4 H+ [cytosol] + Ubiquinone-8 [cytosol] -> NAD [cytosol] + Ubiquinol-8 [cytosol] + 3 H+ [extracellularC]

165. NADH:ubiquinone oxidoreductase, EC 1.6.5.3, 1.6.99.3
   QH2 [cytosol] -> Q [cytosol] + 2 H+ [extracellularC]

166. NADH dehydrogenase (ubiquinone-8 & 4 protons), EC 1.6.5.3
   NADH [cytosol] + 5 H+ [cytosol] + Ubiquinone-8 [cytosol] -> NAD [cytosol] + Ubiquinol-8 [cytosol] + 4 H+ [extracellularC]

167. NADH dehydrogenase (ubiquinone-8 & 3.5 protons), EC 1.6.5.3
   NADH [cytosol] + 4.5 H+ [cytosol] + Ubiquinone-8 [cytosol] -> NAD [cytosol] + Ubiquinol-8 [cytosol] + 3.5 H+ [extracellularC]

168. t_Sulfite
   Sulfite [boundary] <-> Sulfite [cytosol]

169. Nitrite Reductase, EC 1.7.2.2
   3 methymenaquinol 7 [cytosol] + 2 H+ [extracellular] + Nitrite [extracellular] -> 3 methylmenaquinone 7 [cytosol] + NH3 [extracellular] + 2 H2O [extracellular]

170. NADH dehydrogenase (methylmenaquinone-7 & 4 protons), EC 1.6.5.3
   NADH [cytosol] + 5 H+ [cytosol] + methylmenaquinone 7 [cytosol] -> NAD [cytosol] + methymenaquinol 7 [cytosol] + 4 H+ [extracellularC]

Subsystem: Transport